Starch and sucrose metabolism in Escherichia coli P0302308 12
Subsystem of AGORA2 Escherichia coli P0302308 12, a genome-scale metabolic model of Escherichia coli P0302308 12, version 2.01. It holds 20 reactions and 14 genes.

reaction | equation | compartment | EC | gene rule | PMID
Amylomaltase (maltotriose) | Maltose + maltotriose -> D-glucose + Maltotetraose | cytosol | 2.4.1.25 | ECP030230812_RS06870 | -
Maltose phosphorylase | Maltose + phosphate <-> beta D-Glucose 1-phosphate + D-glucose | cytosol | 2.4.1.8 | ECP030230812_RS17120 and ECP030230812_RS17120 | -
alpha,alpha-Trehalose:orthophosphate beta-D-glucosyltransferase | phosphate + Trehalose <-> beta D-Glucose 1-phosphate + D-glucose | cytosol | 2.4.1.64 | ECP030230812_RS17120 and ECP030230812_RS17120 | -
Amylomaltase (maltotetraose) | Maltose + Maltotetraose -> D-glucose + maltopentaose | cytosol | 2.4.1.25 | ECP030230812_RS06870 | -
Amylomaltase (maltopentaose) | Maltose + maltopentaose -> D-glucose + Maltohexaose | cytosol | 2.4.1.25 | ECP030230812_RS06870 | -
Amylomaltase (maltohexaose) | Maltose + Maltohexaose -> D-glucose + maltoheptaose | cytosol | 2.4.1.25 | ECP030230812_RS06870 | -
Maltodextrin phosphorylase (maltoheptaose) | maltoheptaose + phosphate <-> D-Glucose 1-phosphate + Maltohexaose | cytosol | 2.4.1.1 | ECP030230812_RS06865 | -
Maltodextrin phosphorylase (maltopentaose) | maltopentaose + phosphate <-> D-Glucose 1-phosphate + Maltotetraose | cytosol | 2.4.1.1 | ECP030230812_RS06865 | -
Maltodextrin phosphorylase (maltohexaose) | Maltohexaose + phosphate <-> D-Glucose 1-phosphate + maltopentaose | cytosol | 2.4.1.1 | ECP030230812_RS06865 | -
1,4-beta-D-Glucan glucohydrolase, reversible | cellobiose + H2O <-> 2 beta D-glucose | cytosol | 3.2.1.21 | ECP030230812_RS13395 | -
glycogen synthase (ADPGlc) | ADP alpha-D-glucoside(2-) -> ADP + Glycogen + H+ | cytosol | 2.4.1.21 | ECP030230812_RS06795 | -
glycogen phosphorylase | Glycogen + phosphate -> D-Glucose 1-phosphate | cytosol | - | ECP030230812_RS06865 or ECP030230812_RS06800 | -
Alpha-Glucosidase | H2O + Maltose -> 2 D-glucose | cytosol | 3.2.1.20 | ECP030230812_RS21730 | -
maltose-6-phosphate hydrolase | H2O + Maltose 6-phosphate -> D-Glucose 6-phosphate + D-glucose | cytosol | 3.2.1.122 | - | -
alpha,alpha-trehalose-phosphate synthase (UDP-forming) | D-Glucose 6-phosphate + UDPglucose -> H+ + alpha,alpha-Trehalose 6-phosphate + UDP | cytosol | 2.4.1.15 | ECP030230812_RS14545 | -
trehalose-6-phosphate hydrolase | H2O + alpha,alpha-Trehalose 6-phosphate -> D-Glucose 6-phosphate + D-glucose | cytosol | 3.2.1.93 | ECP030230812_RS02400 | -
trehalose-phosphatase | H2O + alpha,alpha-Trehalose 6-phosphate -> phosphate + Trehalose | cytosol | 3.1.3.12 | ECP030230812_RS14540 | -
Alpha, Alpha-Trehalase | H2O + Trehalose -> 2 D-glucose | cytosol | 3.2.1.28 | ECP030230812_RS17710 or ECP030230812_RS06180 | -
maltose O-acetyltransferase | Acetyl-CoA + Maltose <-> Acetyl-maltose + CoA | cytosol | 2.3.1.79 | ECP030230812_RS21440 | -
UDPglucose Pyrophosphohydrolase | H2O + UDPglucose -> D-Glucose 1-phosphate + 2 H+ + UMP | cytosol | 3.6.1.45, 3.6.1.8, 3.6.1.9 | ECP030230812_RS21335 | -